Exchange and demand reactions in Gardnerella vaginalis
Subsystem of 2702.425 (emmamglass/bacterialvaginosis_interactions), a genome-scale metabolic model of Gardnerella vaginalis. It holds 114 reactions.

Boundary reactions, extracellular, both ways: Citrate; L-Malate; Celloheptaose; Dethiobiotin; L-ala-L-leu; fe3; tetracosanoate; K+; FADH2; fructoselysine; Sulfate; Ca2+; hexadecanoyl-acp; Ala-Ala; Tetradecenoyl-CoA; Cl-; 3-Methyl-2-oxobutanoate; Farnesyldiphosphate; Acetyl-ACP; TPP; L-ala-L-gln; Mg; Farnesylfarnesylgeraniol; 3MOP; L-met-L-ala; L-Prolinylglycine; Quinolinate; Selenocysteine; UDP-N-acetylglucosamine; Malonyl-CoA; Catechol; Na+; L-ala-L-his; dAMP; Tetrathionate; 5-Methyltetrahydrofolate; Mn2+; Glycerophosphoglycerol; Co3+; Oxaloacetate; Supraene; Selenite; Sphinganine 1-phosphate; L-alanine-D-glutamate-meso-2,6-diaminoheptanedioate-D-alanine; H+; methymenaquinol 7; Sulfite; H2O; L-Alanine; L-Arginine; L-Asparagine; L-Aspartate; L-Cysteine; L-Glutamine; L-Glutamate; Glycine; L-Histidine; L-Isoleucine; L-Leucine; L-Lysine; L-Methionine; L-Phenylalanine; L-Proline; L-Serine; L-Threonine; L-Tryptophan; L-Tyrosine; L-Valine; D-Glucose; Co2+; Fe2+; 4MOP; Cellotetraose; Putrescine; Succinate; PACT; Niacin; LL-2,6-Diaminopimelate; Citrulline; Prephenate; 4-Hydroxybutanoate; 2-Hydroxybutyrate; 5-10-Methylenetetrahydrofolate; Galactose; Dephospho-CoA; Sarcosine; Nitrite; Dihydropteroate; N-Acetyl-D-glucosamine1-phosphate; N-Acetylputrescine; NH3; Phosphopantetheine; Pantoate; FAD; 2-Dehydropantoate; O2; Selenate; 6-hydroxymethyl dihydropterin; N2.

Boundary reactions, cytosol, leaves the system: Biomass.

Boundary reactions, extracellular, leaves the system: 2-Oxoglutarate; Phosphate; Fumarate; 1,3-Bisphospho-D-glycerate; UDPglucuronate; Uracil; Cysteamine; Formate; UMP; UTP; Dihydroneopterin; UDP-galactose; 6-Phospho-D-gluconate; 2-Phospho-D-glycerate.